GCF_009874095.1 (pascalaldo/bigg_models_data): Cell Envelope Biosynthesis, Cellulose Metabolism
Organism: an organism or community that the file does not name
3 reactions.
The model file names no subsystems; reactions are grouped by the subsystem or pathway that their identifiers have in BiGG, VMH, KEGG or MetaCyc, so a group may be only a fragment of its pathway.

1. Cellulose synthase  UDP forming
   H2O [cytosol] + 4 UDPglucose [cytosol] → Cellulose (n=4 repeating units) [periplasm] + 4 H+ [cytosol] + 4 UDP [cytosol]

2. Endo 1 4 D glucanase cellolose
   Cellulose (n=4 repeating units) + H2O → 2 Cellobiose  (periplasm)

3. Beta glucosidase  periplasmic
   Cellobiose + H2O → 2 D-Glucose  (periplasm)